# Metabolic pathways - Pseudoduganella armeniaca (part 8 of 9)
KEGG pathway masz01100
Organism: Pseudoduganella armeniaca (Prokaryotes > Bacteria > Betaproteobacteria > Pseudoduganella)
Derived from the reference map by orthology, which does not show that the pathway is active here.

Further reactions:
  Undecaprenyl-diphospho-N-acetylmuramoyl-L-alanyl-D-glutamyl-meso-2,6-diaminopimeloyl-D-alanyl-D-alanine <=> Undecaprenyl-diphospho-N-acetylmuramoyl-(N-acetylglucosamine)-L-alanyl-D-glutamyl-meso-2,6-diaminopimeloyl-D-alanyl-D-alanine. Undecaprenyl-diphospho-N-acetylmuramoyl-L-alanyl-D-glutamyl-meso-2,6-diaminopimeloyl-D-alanyl-D-alanine + UDP-N-acetyl-alpha-D-glucosamine <=> Undecaprenyl-diphospho-N-acetylmuramoyl-(N-acetylglucosamine)-L-alanyl-D-glutamyl-meso-2,6-diaminopimeloyl-D-alanyl-D-alanine + UDP (R05032, EC 2.4.1.227). Catalysed by UDP-N-acetylglucosamine--N-acetylmuramyl-(pentapeptide) pyrophosphoryl-undecaprenol N-acetylglucosamine transferase: murG (C9I28_07235).
  Sucrose <=> D-Glucose + D-Fructose. Sucrose + H2O <=> D-Fructose + D-Glucose (R00801, EC 3.2.1.20). Catalysed by alpha-glucosidase: C9I28_18910, C9I28_23665.
  Sucrose <=> D-Fructose. Sucrose + Amylose <=> D-Fructose + Amylose (R01823, EC 2.4.1.4). Catalysed by amylosucrase: C9I28_07390.
  Cellobiose <=> D-Glucose. Cellobiose + H2O <=> 2 D-Glucose (R00306, EC 3.2.1.21). Catalysed by beta-glucosidase: C9I28_03635, C9I28_09425, C9I28_19120, C9I28_20655; beta-glucosidase: C9I28_03630, C9I28_23480.
  Cellulose <=> Cellodextrin. Cellulose + H2O <=> Cellulose + Cellodextrin (R11307, EC 3.2.1.4). Catalysed by endoglucanase: C9I28_03625, C9I28_22380.
  Cellodextrin <=> Cellobiose. Cellodextrin + (n-2) H2O <=> (n-2) D-Glucose + Cellobiose (R02887, EC 3.2.1.21). Catalysed by beta-glucosidase: C9I28_03635, C9I28_09425, C9I28_19120, C9I28_20655; beta-glucosidase: C9I28_03630, C9I28_23480.
  Cellodextrin <=> Cellobiose (R11308, EC 3.2.1.4). Catalysed by endoglucanase: C9I28_03625, C9I28_22380.
  beta-D-Glucoside <=> D-Glucose. beta-D-Glucoside + H2O <=> D-Glucose + ROH (R03527, EC 3.2.1.21). Catalysed by beta-glucosidase: C9I28_03635, C9I28_09425, C9I28_19120, C9I28_20655; beta-glucosidase: C9I28_03630, C9I28_23480.
  D-Glucuronolactone <=> D-Glucarate. D-Glucuronolactone + NAD+ + 2 H2O <=> D-Glucarate + NADH + H+ (R02957, EC 1.2.1.3). Catalysed by aldehyde dehydrogenase (NAD+): C9I28_07570, C9I28_24425.
  D-Glucarate <=> 5-Dehydro-4-deoxy-D-glucarate. D-Glucarate <=> 5-Dehydro-4-deoxy-D-glucarate + H2O (R02752, EC 4.2.1.40). Catalysed by glucarate dehydratase: C9I28_09460, gudD (C9I28_14385).
  5-Dehydro-4-deoxy-D-glucarate <=> 2,5-Dioxopentanoate. 5-Dehydro-4-deoxy-D-glucarate <=> 2,5-Dioxopentanoate + H2O + CO2 (R02279, EC 4.2.1.41). Catalysed by 5-dehydro-4-deoxyglucarate dehydratase: kdgD (C9I28_04725).
  D-Glucarate <=> 2-Dehydro-3-deoxy-D-glucarate. D-Glucarate <=> 2-Dehydro-3-deoxy-D-glucarate + H2O (R08056, EC 4.2.1.40). Catalysed by glucarate dehydratase: C9I28_09460, gudD.
  L-Arabinonate <=> 2-Dehydro-3-deoxy-L-arabinonate. L-Arabinonate <=> 2-Dehydro-3-deoxy-L-arabinonate + H2O (R02522, EC 4.2.1.25). Catalysed by L-arabonate dehydrase: C9I28_18930.
  Indolepyruvate <=> Indole-3-acetaldehyde. Indolepyruvate <=> Indole-3-acetaldehyde + CO2 (R01974, EC 4.1.1.74). Catalysed by indolepyruvate decarboxylase: ipdC (C9I28_16430).
  Indole-3-acetaldehyde <=> Indole-3-acetate. Indole-3-acetaldehyde + NAD+ + H2O <=> Indole-3-acetate + NADH + H+ (R02678, EC 1.2.1.3). Catalysed by aldehyde dehydrogenase (NAD+): C9I28_07570, C9I28_24425.
  (Indol-3-yl)acetamide <=> Indole-3-acetate. (Indol-3-yl)acetamide + H2O <=> Indole-3-acetate + Ammonia (R03096, EC 3.5.1.4). Catalysed by amidase: C9I28_11145, C9I28_19605.
  Phenylacetyl-CoA <=> Phenylacetic acid. Phenylacetyl-CoA + H2O <=> Phenylacetic acid + CoA (R09840, EC 3.1.2.-). Catalysed by acyl-CoA thioesterase: paaD (C9I28_05205).
  L-Formylkynurenine <=> Formylanthranilate. L-Formylkynurenine + H2O <=> Formylanthranilate + L-Alanine (R03936, EC 3.7.1.3). Catalysed by kynureninase: kynU.
  Anthranilate <=> L-Kynurenine. L-Kynurenine + H2O <=> Anthranilate + L-Alanine (R00987, EC 3.7.1.3). Catalysed by kynureninase: kynU.
  3-Hydroxyanthranilate <=> Cinnavalininate. 2 3-Hydroxyanthranilate + 4 Oxygen <=> Cinnavalininate + 2 Superoxide + 2 Hydrogen peroxide + 2 H+ (R02670, EC 1.11.1.6). Catalysed by catalase: C9I28_04245, C9I28_13810, C9I28_21475.
  Nicotinate D-ribonucleotide <=> Nicotinate. Nicotinate D-ribonucleotide + Diphosphate + ADP + Orthophosphate <=> Nicotinate + 5-Phospho-alpha-D-ribose 1-diphosphate + ATP + H2O + H+ (R01724, EC 6.3.4.21). Catalysed by nicotinate phosphoribosyltransferase: pncB (C9I28_09175).
  Nicotinate D-ribonucleotide <=> Deamino-NAD+. Deamino-NAD+ + H2O <=> AMP + Nicotinate D-ribonucleotide (R03004, EC 3.6.1.22). Catalysed by NAD+ diphosphatase: C9I28_00160.
  Nicotinate D-ribonucleotide <=> Nicotinate D-ribonucleoside. Nicotinate D-ribonucleotide + H2O <=> Nicotinate D-ribonucleoside + Orthophosphate (R03346, EC 3.1.3.5). Catalysed by 5'-nucleotidase: C9I28_07470; 5'/3'-nucleotidase: C9I28_21270.
  Nicotinate D-ribonucleoside <=> Nicotinate. Nicotinate D-ribonucleoside + Orthophosphate <=> Nicotinate + alpha-D-Ribose 1-phosphate + H+ (R02295, EC 2.4.2.1). Catalysed by purine-nucleoside phosphorylase: C9I28_07555.
  NAD+ <=> NADP+. ATP + NAD+ <=> ADP + NADP+ (R00104, EC 2.7.1.23). Catalysed by NAD+ kinase: ppnK (C9I28_04060).
  NAD+ <=> NADP+. NADPH + NAD+ + H+ <=> NADP+ + NADH + H+ (R13176, EC 7.1.1.1). Catalysed by proton-translocating NAD(P)+ transhydrogenase subunit alpha: C9I28_03605, C9I28_03610; proton-translocating NAD(P)+ transhydrogenase subunit beta: C9I28_03615.
  dGDP <=> dGTP. dGTP + Pyruvate <=> dGDP + Phosphoenolpyruvate (R01858, EC 2.7.1.40). Catalysed by pyruvate kinase: pyk.
  dGDP <=> dGMP. ATP + dGMP <=> ADP + dGDP (R02090, EC 2.7.4.8). Catalysed by guanylate kinase: C9I28_22630.
  dCDP <=> dCMP. ATP + dCMP <=> ADP + dCDP (R01665, EC 2.7.4.25). Catalysed by CMP/dCMP kinase: C9I28_09305.
  GDP-mannose <=> GDP-D-mannuronate. GDP-mannose + H2O + 2 NAD+ <=> GDP-D-mannuronate + 2 NADH + 2 H+ (R00880, EC 1.1.1.132). Catalysed by GDP-mannose 6-dehydrogenase: C9I28_09765.
  1,4-beta-D-Mannan <=> D-Mannose. 1,4-beta-D-Mannan + (n-1) H2O <=> n D-Mannose (R01332, EC 3.2.1.78). Catalysed by mannan endo-1,4-beta-mannosidase: C9I28_17010; mannan endo-1,4-beta-mannosidase: C9I28_20650.
  L-Alanine <=> Pyruvate. L-Alanine + NAD+ + H2O <=> Pyruvate + Ammonia + NADH + H+ (R00396, EC 1.4.1.1). Catalysed by alanine dehydrogenase: ald (C9I28_07635).
  L-Alanine <=> D-Alanine (R00401, EC 5.1.1.1). Catalysed by alanine racemase: alr (C9I28_11975).
  Formate <=> CO2. Formate + NAD+ <=> H+ + CO2 + NADH (R00519, EC 1.17.1.9). Catalysed by formate dehydrogenase major subunit: C9I28_11480, C9I28_12215, C9I28_18545; formate dehydrogenase iron-sulfur subunit: C9I28_11485, C9I28_12220; formate dehydrogenase subunit gamma: C9I28_11495, C9I28_12230; formate dehydrogenase beta subunit: C9I28_18550.
  4-Guanidinobutanamide <=> 4-Guanidinobutanoate. 4-Guanidinobutanamide + H2O <=> 4-Guanidinobutanoate + Ammonia (R03180, EC 3.5.1.4). Catalysed by amidase: C9I28_11145, C9I28_19605.
  L-Arginine <=> D-Arginine (R00567, EC 5.1.1.10). Catalysed by amino-acid racemase: C9I28_09905.
  4-Guanidinobutanal <=> 4-Guanidinobutanoate. 4-Guanidinobutanal + NAD+ + H2O <=> 4-Guanidinobutanoate + NADH + H+ (R03177, EC 1.2.1.54). Catalysed by 4-guanidinobutyraldehyde dehydrogenase / NAD-dependent aldehyde dehydrogenase: C9I28_04250.
  Indole <=> L-Tryptophan. L-Serine + Indole <=> L-Tryptophan + H2O (R00674, EC 4.2.1.20). Catalysed by tryptophan synthase alpha chain: C9I28_21825; tryptophan synthase beta chain: trpB.
  Pyridoxal phosphate <=> Pyridoxamine phosphate. Pyridoxamine phosphate + H2O + Oxygen <=> Pyridoxal phosphate + Ammonia + Hydrogen peroxide (R00277, EC 1.4.3.5). Catalysed by pyridoxamine 5'-phosphate oxidase: pdxH.
  D-Glucono-1,5-lactone <=> beta-D-Glucose. beta-D-Glucose + NAD+ <=> D-Glucono-1,5-lactone + NADH + H+ (R01520, EC 1.1.1.47). Catalysed by glucose 1-dehydrogenase: C9I28_08670.
  D-Glucono-1,5-lactone <=> beta-D-Glucose. beta-D-Glucose + NADP+ <=> D-Glucono-1,5-lactone + NADPH + H+ (R01521, EC 1.1.1.47). Catalysed by glucose 1-dehydrogenase: C9I28_08670.
  D-Gluconic acid <=> 6-Phospho-D-gluconate. ATP + D-Gluconic acid <=> ADP + 6-Phospho-D-gluconate (R01737, EC 2.7.1.12). Catalysed by gluconokinase: C9I28_03275.
  O-Phospho-L-serine <=> L-Cysteine. O-Phospho-L-serine + Hydrogen sulfide <=> L-Cysteine + Orthophosphate (R07274, EC 2.5.1.47). Catalysed by cysteine synthase: cysK.
  Tryptamine <=> Indole-3-acetaldehyde. Tryptamine + H2O + Oxygen <=> Indole-3-acetaldehyde + Ammonia + Hydrogen peroxide (R02173, EC 1.4.3.4). Catalysed by monoamine oxidase: C9I28_25325.
  Thymine <=> Thymidine. Thymidine + Orthophosphate <=> Thymine + 2-Deoxy-D-ribose 1-phosphate (R01570, EC 2.4.2.4). Catalysed by thymidine phosphorylase: deoA (C9I28_07575).
  Thymidine <=> dTMP. ATP + Thymidine <=> ADP + dTMP (R01567, EC 2.7.1.21). Catalysed by thymidine kinase: C9I28_13775.
  dTTP <=> dTMP. dTTP + H2O <=> dTMP + Diphosphate (R11323, EC 3.6.1.-). Catalysed by nucleoside triphosphate pyrophosphatase: C9I28_24110.
  dTMP <=> Thymine. dTMP + H2O <=> Thymine + 2-Deoxy-D-ribose 1-phosphate (R12956, EC 3.2.2.10). Catalysed by pyrimidine/purine-5'-nucleotide nucleosidase: C9I28_14270.
  Thymidine <=> dTMP. dTMP + H2O <=> Thymidine + Orthophosphate (R01569, EC 3.1.3.5, 3.1.3.89). Catalysed by 5'-nucleotidase: C9I28_07470; 5'/3'-nucleotidase: C9I28_21270; 5'-nucleotidase: C9I28_18375.
  7,8-Diaminononanoate <=> 8-Amino-7-(carboxyamino)nonanoate. 7,8-Diaminononanoate + CO2 <=> 8-Amino-7-(carboxyamino)nonanoate (R12933, EC 6.3.3.3). Catalysed by dethiobiotin synthetase: bioD.
  3-Hydroxypimeloyl-CoA <=> 3-Oxopimeloyl-CoA. 3-Hydroxypimeloyl-CoA + NAD+ <=> 3-Oxopimeloyl-CoA + NADH + H+ (R05305, EC 1.1.1.35). Catalysed by 3-hydroxyacyl-CoA dehydrogenase: C9I28_15605, C9I28_24480, C9I28_25720.
  3-Oxopimeloyl-CoA <=> Glutaryl-CoA. 3-Oxopimeloyl-CoA + CoA <=> Glutaryl-CoA + Acetyl-CoA (R05586, EC 2.3.1.16). Catalysed by acetyl-CoA acyltransferase: C9I28_25715.
  Biotin <=> Biotinyl-5'-AMP. ATP + Biotin <=> Diphosphate + Biotinyl-5'-AMP (R01074, EC 6.3.4.15). Catalysed by BirA family transcriptional regulator, biotin operon repressor / biotin---[acetyl-CoA-carboxylase] ligase: C9I28_06345.
  Biotinyl-5'-AMP <=> Holo-[carboxylase]. Biotinyl-5'-AMP + Apo-[carboxylase] <=> AMP + Holo-[carboxylase] (R05145, EC 6.3.4.15). Catalysed by BirA family transcriptional regulator, biotin operon repressor / biotin---[acetyl-CoA-carboxylase] ligase: C9I28_06345.
  Urea <=> HCO3-. Urea + 2 H2O <=> HCO3- + 2 Ammonia (R13420, EC 3.5.1.5). Catalysed by urease subunit alpha: ureC (C9I28_13005); urease subunit beta: C9I28_13000; urease subunit gamma: C9I28_12995.
  HCO3- <=> CO2. HCO3- + H+ <=> CO2 + H2O (R10092, EC 4.2.1.1). Catalysed by carbonic anhydrase: C9I28_04095, C9I28_12370; carbonic anhydrase: C9I28_24790.
  Starch <=> Dextrin. Starch <=> Dextrin + Maltose (R02112, EC 3.2.1.1). Catalysed by alpha-amylase: C9I28_03955, C9I28_16940, C9I28_23690.
  Maltodextrin <=> Maltose. Maltodextrin + H2O <=> Maltose (R11262, EC 3.2.1.1). Catalysed by alpha-amylase: C9I28_03955, C9I28_16940, C9I28_23690.
  Maltose <=> D-Glucose. Maltose + H2O <=> 2 D-Glucose (R00028, EC 3.2.1.20). Catalysed by alpha-glucosidase: C9I28_18910, C9I28_23665.
  O-Acetyl-L-serine <=> S-Sulfo-L-cysteine. O-Acetyl-L-serine + Thiosulfate <=> S-Sulfo-L-cysteine + Acetate (R03132, EC 2.5.1.144). Catalysed by S-sulfo-L-cysteine synthase (O-acetyl-L-serine-dependent): C9I28_09355.
  Naringenin <=> Naringenin 7-O-beta-D-glucoside. Naringenin 7-O-beta-D-glucoside + H2O <=> Naringenin + beta-D-Glucose (R13081, EC 3.2.1.21). Catalysed by beta-glucosidase: C9I28_03635, C9I28_09425, C9I28_19120, C9I28_20655; beta-glucosidase: C9I28_03630, C9I28_23480.
  Tyramine <=> 4-Hydroxyphenylacetaldehyde. Tyramine + H2O + Oxygen <=> 4-Hydroxyphenylacetaldehyde + Ammonia + Hydrogen peroxide (R02382, EC 1.4.3.4). Catalysed by monoamine oxidase: C9I28_25325.
  (S)-4-Hydroxymandelonitrile <=> Dhurrin. Dhurrin + H2O <=> (S)-4-Hydroxymandelonitrile + beta-D-Glucose (R10035, EC 3.2.1.21). Catalysed by beta-glucosidase: C9I28_03635, C9I28_09425, C9I28_19120, C9I28_20655; beta-glucosidase: C9I28_03630, C9I28_23480.
  Reduced FMN <=> FMN. Reduced FMN + NADP+ <=> FMN + NADPH + H+ (R05706, EC 1.5.1.38). Catalysed by FMN reductase: ssuE.
  Reduced FMN <=> Prenylated FMNH2. Dimethylallyl phosphate + Reduced FMN <=> Prenylated FMNH2 + Orthophosphate (R11225, EC 2.5.1.129). Catalysed by flavin prenyltransferase: C9I28_01010.
  S-(Hydroxymethyl)glutathione <=> S-Formylglutathione. S-(Hydroxymethyl)glutathione + NAD+ <=> S-Formylglutathione + NADH + H+ (R06983, EC 1.1.1.284). Catalysed by S-(hydroxymethyl)glutathione dehydrogenase / alcohol dehydrogenase: C9I28_06685.
  S-Formylglutathione <=> Formate. S-Formylglutathione + H2O <=> Formate + Glutathione (R00527, EC 3.1.2.12). Catalysed by S-formylglutathione hydrolase: fghA (C9I28_18760).
  D-Galacturonate <=> D-Galactaro-1,5-lactone. D-Galacturonate + NAD+ <=> D-Galactaro-1,5-lactone + NADH + H+ (R10841, EC 1.1.1.203). Catalysed by uronate dehydrogenase: C9I28_24890.
  Molybdoenzyme molybdenum cofactor <=> Cytidylyl molybdenum cofactor. Molybdoenzyme molybdenum cofactor + CTP <=> Cytidylyl molybdenum cofactor + Diphosphate (R11582, EC 2.7.7.76). Catalysed by molybdenum cofactor cytidylyltransferase: C9I28_25005.
  Dopamine <=> 3,4-Dihydroxyphenylacetaldehyde. Dopamine + H2O + Oxygen <=> 3,4-Dihydroxyphenylacetaldehyde + Ammonia + Hydrogen peroxide (R04300, EC 1.4.3.4). Catalysed by monoamine oxidase: C9I28_25325.
  3-Methoxytyramine <=> 3-Methoxy-4-hydroxyphenylacetaldehyde. 3-Methoxytyramine + H2O + Oxygen <=> 3-Methoxy-4-hydroxyphenylacetaldehyde + Hydrogen peroxide + Ammonia (R04890, EC 1.4.3.4). Catalysed by monoamine oxidase: C9I28_25325.
  5-Oxoproline <=> L-Glutamate. ATP + 5-Oxoproline + 2 H2O <=> ADP + Orthophosphate + L-Glutamate (R00251, EC 3.5.2.9). Catalysed by 5-oxoprolinase (ATP-hydrolysing): C9I28_15680.
  Propanoate <=> Propanoyl-CoA. ATP + Propanoate + CoA <=> AMP + Diphosphate + Propanoyl-CoA (R00925, EC 6.2.1.1). Catalysed by acetyl-CoA synthetase: acs.
  D-Galactosamine 6-phosphate <=> D-Tagatose 6-phosphate. D-Galactosamine 6-phosphate + H2O <=> D-Tagatose 6-phosphate + Ammonia (R08365, EC 3.5.99.-). Catalysed by D-galactosamine 6-phosphate deaminase/isomerase: C9I28_03415.
  D-Tagatose 6-phosphate <=> D-Tagatose 1,6-bisphosphate. D-Tagatose 6-phosphate + ATP <=> D-Tagatose 1,6-bisphosphate + ADP (R03236, EC 2.7.1.11). Catalysed by ATP-dependent phosphofructokinase / diphosphate-dependent phosphofructokinase: C9I28_04320.
  D-Tagatose 1,6-bisphosphate <=> D-Glyceraldehyde 3-phosphate. D-Tagatose 1,6-bisphosphate <=> Glycerone phosphate + D-Glyceraldehyde 3-phosphate (R01069, EC 4.1.2.40). Catalysed by D-tagatose-1,6-bisphosphate aldolase subunit GatZ/KbaZ: C9I28_03405.
  myo-Inositol 4-phosphate <=> myo-Inositol. myo-Inositol 4-phosphate + H2O <=> myo-Inositol + Orthophosphate (R01186, EC 3.1.3.25). Catalysed by myo-inositol-1(or 4)-monophosphatase: C9I28_11070.
  4-Aminobutyraldehyde <=> 4-Aminobutanoate. 4-Aminobutyraldehyde + NADP+ + H2O <=> 4-Aminobutanoate + NADPH + H+ (R01986, EC 1.2.1.3). Catalysed by aldehyde dehydrogenase (NAD+): C9I28_07570, C9I28_24425.
  4-Aminobutyraldehyde <=> 4-Aminobutanoate. 4-Aminobutyraldehyde + NAD+ + H2O <=> 4-Aminobutanoate + NADH + H+ (R02549, EC 1.2.1.3, 1.2.1.-). Catalysed by aldehyde dehydrogenase (NAD+): C9I28_07570, C9I28_24425; 4-guanidinobutyraldehyde dehydrogenase / NAD-dependent aldehyde dehydrogenase: C9I28_04250.
  Putrescine <=> N-Acetylputrescine. Acetyl-CoA + Putrescine <=> CoA + N-Acetylputrescine (R01154, EC 2.3.1.57). Catalysed by diamine N-acetyltransferase: C9I28_12780.
  Putrescine <=> 4-Aminobutyraldehyde. Putrescine + Pyruvate <=> 4-Aminobutyraldehyde + L-Alanine (R08714, EC 2.6.1.113). Catalysed by putrescine---pyruvate transaminase: C9I28_04230.
  L-Noradrenaline <=> 3,4-Dihydroxymandelaldehyde. L-Noradrenaline + H2O + Oxygen <=> 3,4-Dihydroxymandelaldehyde + Ammonia + Hydrogen peroxide (R02532, EC 1.4.3.4). Catalysed by monoamine oxidase: C9I28_25325.
  3,4-Dihydroxymandelaldehyde <=> L-Adrenaline. L-Adrenaline + H2O + Oxygen <=> 3,4-Dihydroxymandelaldehyde + Methylamine + Hydrogen peroxide (R02919, EC 1.4.3.4). Catalysed by monoamine oxidase: C9I28_25325.
  L-Metanephrine <=> 3-Methoxy-4-hydroxyphenylglycolaldehyde. L-Metanephrine + H2O + Oxygen <=> 3-Methoxy-4-hydroxyphenylglycolaldehyde + Hydrogen peroxide + Methylamine (R04894, EC 1.4.3.4). Catalysed by monoamine oxidase: C9I28_25325.
  3,4-Dihydroxymandelaldehyde <=> 3,4-Dihydroxyphenylethyleneglycol. 3,4-Dihydroxyphenylethyleneglycol + NAD+ <=> 3,4-Dihydroxymandelaldehyde + NADH + H+ (R04880, EC 1.1.1.1). Catalysed by S-(hydroxymethyl)glutathione dehydrogenase / alcohol dehydrogenase: C9I28_06685.
  L-Normetanephrine <=> 3-Methoxy-4-hydroxyphenylglycolaldehyde. L-Normetanephrine + H2O + Oxygen <=> 3-Methoxy-4-hydroxyphenylglycolaldehyde + Ammonia + Hydrogen peroxide (R04893, EC 1.4.3.4). Catalysed by monoamine oxidase: C9I28_25325.
  Creatinine <=> N-Methylhydantoin. Creatinine + H2O <=> N-Methylhydantoin + Ammonia (R02922, EC 3.5.4.21). Catalysed by cytosine/creatinine deaminase: C9I28_23750.
  L-Glutamate 5-semialdehyde <=> L-Glutamate. L-Glutamate 5-semialdehyde + NAD+ + H2O <=> L-Glutamate + NADH + H+ (R00245, EC 1.2.1.88). Catalysed by RHH-type transcriptional regulator, proline utilization regulon repressor / proline dehydrogenase / delta 1-pyrroline-5-carboxylate dehydrogenase: putA.
  UDP-L-arabinose <=> UDP-L-arabinofuranose (R09009, EC 5.4.99.9). Catalysed by UDP-galactopyranose mutase: glf.
  Arabinan <=> L-Arabinose. Arabinan + H2O <=> Arabinan + L-Arabinose (R01762, EC 3.2.1.55). Catalysed by alpha-L-arabinofuranosidase: C9I28_18905.
  Raffinose <=> Sucrose. Raffinose + H2O <=> D-Galactose + Sucrose (R01103, EC 3.2.1.22). Catalysed by alpha-galactosidase: C9I28_20645.
  Melibiose <=> D-Glucose. Melibiose + H2O <=> D-Galactose + D-Glucose (R01101, EC 3.2.1.22). Catalysed by alpha-galactosidase: C9I28_20645.
  D-Gal alpha 1->6D-Gal alpha 1->6D-Glucose <=> D-Galactose. D-Gal alpha 1->6D-Gal alpha 1->6D-Glucose + H2O <=> D-Galactose + Melibiose (R05549, EC 3.2.1.22). Catalysed by alpha-galactosidase: C9I28_20645.
  Raffinose <=> Stachyose. Stachyose + H2O <=> Raffinose + D-Galactose (R03634, EC 3.2.1.22). Catalysed by alpha-galactosidase: C9I28_20645.
  sn-Glycerol 3-phosphate <=> Glycerone phosphate. sn-Glycerol 3-phosphate + NAD+ <=> Glycerone phosphate + NADH + H+ (R00842, EC 1.1.1.94). Catalysed by glycerol-3-phosphate dehydrogenase (NAD(P)+): C9I28_27200.
  sn-Glycerol 3-phosphate <=> Glycerone phosphate. sn-Glycerol 3-phosphate + NADP+ <=> Glycerone phosphate + NADPH + H+ (R00844, EC 1.1.1.94). Catalysed by glycerol-3-phosphate dehydrogenase (NAD(P)+): C9I28_27200.
  sn-Glycerol 3-phosphate <=> Glycerol. ATP + Glycerol <=> ADP + sn-Glycerol 3-phosphate (R00847, EC 2.7.1.30). Catalysed by glycerol kinase: glpK (C9I28_24540).
  sn-Glycerol 3-phosphate <=> Glycerone phosphate. sn-Glycerol 3-phosphate + FAD <=> Glycerone phosphate + FADH2 (R00848, EC 1.1.5.3). Catalysed by glycerol-3-phosphate dehydrogenase: C9I28_19940, C9I28_24575.
  sn-Glycerol 3-phosphate <=> 1-Acyl-sn-glycerol 3-phosphate. Acyl phosphate + sn-Glycerol 3-phosphate <=> 1-Acyl-sn-glycerol 3-phosphate + Orthophosphate (R12241, EC 2.3.1.275). Catalysed by acyl phosphate:glycerol-3-phosphate acyltransferase: C9I28_24690.
  Acylglycerone phosphate <=> O-Alkylglycerone phosphate. Acylglycerone phosphate + Long-chain alcohol <=> O-Alkylglycerone phosphate + Long-chain acid anion (R04311, EC 2.5.1.26). Catalysed by alkyldihydroxyacetonephosphate synthase: C9I28_19945.
  1-Organyl-2-lyso-sn-glycero-3-phosphocholine <=> 1-Radyl-2-acyl-sn-glycero-3-phosphocholine. 1-Radyl-2-acyl-sn-glycero-3-phosphocholine + H2O <=> 1-Organyl-2-lyso-sn-glycero-3-phosphocholine + Carboxylate (R07387, EC 3.1.1.4). Catalysed by phospholipase A1/A2: C9I28_15150.
  1,2-Diacyl-sn-glycerol <=> Phosphatidate. ATP + 1,2-Diacyl-sn-glycerol <=> ADP + Phosphatidate (R02240, EC 2.7.1.107). Catalysed by diacylglycerol kinase (ATP): C9I28_23215.
  N-Acetyl-D-glucosamine 6-phosphate <=> N-Acetylmuramic acid 6-phosphate. (R)-Lactate + N-Acetyl-D-glucosamine 6-phosphate <=> N-Acetylmuramic acid 6-phosphate + H2O (R08555, EC 4.2.1.126). Catalysed by N-acetylmuramic acid 6-phosphate etherase: C9I28_01190.
  Phytic acid <=> D-myo-Inositol 1,2,4,5,6-pentakisphosphate. Phytic acid + H2O <=> D-myo-Inositol 1,2,4,5,6-pentakisphosphate + Orthophosphate (R03371, EC 3.1.3.8). Catalysed by 3-phytase: C9I28_15910.
  Lactosylceramide <=> Globotriaosylceramide. H2O + Globotriaosylceramide <=> D-Galactose + Lactosylceramide (R05961, EC 3.2.1.22). Catalysed by alpha-galactosidase: C9I28_20645.
  Pectate <=> 4-(4-Deoxy-alpha-D-gluc-4-enuronosyl)-D-galacturonate. Pectate <=> 4-(4-Deoxy-alpha-D-gluc-4-enuronosyl)-D-galacturonate + Pectate (R02361, EC 4.2.2.2). Catalysed by pectate lyase: C9I28_13345.
  CDP-diacylglycerol <=> Phosphatidylglycerophosphate. CDP-diacylglycerol + sn-Glycerol 3-phosphate <=> CMP + Phosphatidylglycerophosphate (R01801, EC 2.7.8.5). Catalysed by CDP-diacylglycerol---glycerol-3-phosphate 3-phosphatidyltransferase: pgsA (C9I28_19315).
  Cardiolipin <=> Phosphatidylglycerol. 2 Phosphatidylglycerol <=> Cardiolipin + Glycerol (R07390, EC 2.7.8.-). Catalysed by cardiolipin synthase A/B: cls (C9I28_10870), C9I28_25740.
  D-Glucose 6-phosphate <=> D-Glucose. ATP + D-Glucose <=> ADP + D-Glucose 6-phosphate (R00299, EC 2.7.1.2). Catalysed by glucokinase: C9I28_08235, C9I28_23660.
  D-Glucose 6-phosphate <=> D-Fructose 6-phosphate (R00771, EC 5.3.1.9). Catalysed by glucose-6-phosphate isomerase: C9I28_22490.
  Glutathione <=> Cys-Gly. Glutathione + H2O <=> Cys-Gly + L-Glutamate (R00494, EC 3.4.19.13). Catalysed by gamma-glutamyltranspeptidase / glutathione hydrolase: ggt (C9I28_07080), ggt (C9I28_09595).
  Cys-Gly <=> Glycine + L-Cysteine. Cys-Gly + H2O <=> L-Cysteine + Glycine (R00899, EC 3.4.11.1, 3.4.11.2, 3.4.13.-). Catalysed by leucyl aminopeptidase: C9I28_10020; aminopeptidase N: C9I28_24040, pepN (C9I28_25285); dipeptidase D: C9I28_08645.
  Glutathione <=> (5-L-Glutamyl)-L-amino acid. Glutathione + L-Amino acid <=> Cys-Gly + (5-L-Glutamyl)-L-amino acid (R01262, EC 2.3.2.2). Catalysed by gamma-glutamyltranspeptidase / glutathione hydrolase: ggt.
  Glutathione <=> R-S-Glutathione. RX + Glutathione <=> Halide + R-S-Glutathione (R03522, EC 2.5.1.18). Catalysed by glutathione S-transferase: C9I28_01270, C9I28_01795, C9I28_02320, C9I28_03295, C9I28_03530, C9I28_03580, C9I28_11115, C9I28_18835, C9I28_20320, C9I28_21665, C9I28_26995.
  R-S-Glutathione <=> R-S-Cysteinylglycine. R-S-Glutathione + H2O <=> R-S-Cysteinylglycine + L-Glutamate (R03916, EC 2.3.2.2). Catalysed by gamma-glutamyltranspeptidase / glutathione hydrolase: ggt.
  R-S-Cysteinylglycine <=> S-Substituted L-cysteine. R-S-Cysteinylglycine + H2O <=> S-Substituted L-cysteine + Glycine (R04951, EC 3.4.11.1, 3.4.11.2, 3.4.13.-). Catalysed by leucyl aminopeptidase: C9I28_10020; aminopeptidase N: C9I28_24040, pepN; dipeptidase D: C9I28_08645.
  Glutathione <=> 5-Oxoproline + Cys-Gly. Glutathione <=> Cys-Gly + 5-Oxoproline (R11861, EC 4.3.2.7). Catalysed by glutathione-specific gamma-glutamylcyclotransferase: C9I28_20935.
  Glutathione disulfide <=> Glutathione. Hydrogen peroxide + 2 Glutathione <=> Glutathione disulfide + 2 H2O (R00274, EC 1.11.1.9). Catalysed by glutathione peroxidase: C9I28_02170, C9I28_03465, C9I28_06840.
  Glutathione disulfide <=> Glutathione. 2 Glutathione + ROOH <=> Glutathione disulfide + H2O + ROH (R12578, EC 1.11.1.27). Catalysed by glutaredoxin/glutathione-dependent peroxiredoxin: C9I28_07265.
  Nitroalkane <=> Nitrite. Ethylnitronate + Oxygen + Reduced FMN <=> Acetaldehyde + Nitrite + FMN + H2O (R00025, EC 1.13.12.16). Catalysed by nitronate monooxygenase: C9I28_01895, C9I28_02250, C9I28_02315, C9I28_10180.
  Peptide <=> L-Proline. Peptide + H2O <=> L-Proline + Peptide (R00135, EC 3.4.11.5). Catalysed by proline iminopeptidase: pip (C9I28_02560).
  (R)-Malate <=> Pyruvate. (R)-Malate + NAD+ <=> Pyruvate + CO2 + NADH + H+ (R00215, EC 1.1.1.83). Catalysed by tartrate dehydrogenase/decarboxylase / D-malate dehydrogenase: C9I28_27480.
  4-Hydroxy-2-oxoglutarate <=> Glyoxylate. 4-Hydroxy-2-oxoglutarate <=> Pyruvate + Glyoxylate (R00470, EC 4.1.3.42). Catalysed by 2-dehydro-3-deoxyphosphogluconate aldolase / (4S)-4-hydroxy-2-oxoglutarate aldolase: C9I28_22480.
  L-Asparagine <=> L-Aspartate. L-Asparagine + H2O <=> L-Aspartate + Ammonia (R00485, EC 3.5.1.1). Catalysed by L-asparaginase: C9I28_00585; L-asparaginase / beta-aspartyl-peptidase: C9I28_15880.
  L-Asparagine <=> L-Aspartate. ATP + L-Aspartate + L-Glutamine + H2O <=> AMP + Diphosphate + L-Asparagine + L-Glutamate (R00578, EC 6.3.5.4). Catalysed by asparagine synthase (glutamine-hydrolysing): C9I28_02720, C9I28_02845.
  ITP <=> IMP. ITP + H2O <=> IMP + Diphosphate (R00720, EC 3.6.1.66). Catalysed by XTP/dITP diphosphohydrolase: rdgB.
  ITP <=> IDP. ATP + IDP <=> ADP + ITP (R00722, EC 2.7.4.6). Catalysed by nucleoside-diphosphate kinase: C9I28_21230.
  Ethanol <=> Acetaldehyde. Ethanol + NADP+ <=> Acetaldehyde + NADPH + H+ (R00746, EC 1.1.1.2). Catalysed by alcohol dehydrogenase (NADP+): C9I28_24490.
  Ethanol <=> Acetaldehyde. Ethanol + NAD+ <=> Acetaldehyde + NADH + H+ (R00754, EC 1.1.1.1). Catalysed by S-(hydroxymethyl)glutathione dehydrogenase / alcohol dehydrogenase: C9I28_06685.
  D-Ribose <=> D-Ribose 5-phosphate. ATP + D-Ribose <=> ADP + D-Ribose 5-phosphate (R01051, EC 2.7.1.15). Catalysed by ribokinase: rbsK (C9I28_19250).
  ADP-ribose <=> D-Ribose 5-phosphate. ADP-ribose + H2O <=> AMP + D-Ribose 5-phosphate (R01054, EC 3.6.1.13, 3.6.1.-). Catalysed by ADP-ribose diphosphatase: C9I28_20475.
  O-Acetyl-L-homoserine <=> L-Homocysteine. O-Acetyl-L-homoserine + Hydrogen sulfide <=> L-Homocysteine + Acetate (R01287, EC 2.5.1.49). Catalysed by O-acetylhomoserine (thiol)-lyase: C9I28_21795.
  Acyl-[acyl-carrier protein] <=> trans-2,3-Dehydroacyl-[acyl-carrier protein]. Acyl-[acyl-carrier protein] + NADP+ <=> trans-2,3-Dehydroacyl-[acyl-carrier protein] + NADPH + H+ (R01404, EC 1.3.1.10). Catalysed by enoyl-[acyl-carrier protein] reductase I: C9I28_11855.
  5-Methylcytosine <=> Thymine. 5-Methylcytosine + H2O <=> Thymine + Ammonia (R01411, EC 3.5.4.1). Catalysed by cytosine/creatinine deaminase: C9I28_23750.
  1,4-beta-D-Xylan <=> D-Xylose. D-Xylose + 1,4-beta-D-Xylan <=> 1,4-beta-D-Xylan + H2O (R01433, EC 3.2.1.37). Catalysed by xylan 1,4-beta-xylosidase: C9I28_19850.
  D-Xylose <=> D-Xylonolactone. D-Xylose + NAD+ <=> D-Xylonolactone + NADH + H+ (R01429, EC 1.1.1.175). Catalysed by D-xylose 1-dehydrogenase: C9I28_09450, C9I28_18915.
  D-Xylonolactone <=> D-Xylonate. D-Xylonolactone + H2O <=> D-Xylonate (R02427, EC 3.1.1.110). Catalysed by xylono-1,5-lactonase: C9I28_09445, C9I28_10615.
  D-Xylonate <=> 2-Dehydro-3-deoxy-D-xylonate. D-Xylonate <=> 2-Dehydro-3-deoxy-D-xylonate + H2O (R02429, EC 4.2.1.82). Catalysed by xylonate dehydratase: C9I28_09440.
  Cob(I)alamin <=> Cobamide coenzyme. ATP + Cob(I)alamin <=> Triphosphate + Cobamide coenzyme (R01492, EC 2.5.1.17). Catalysed by cob(I)alamin adenosyltransferase: C9I28_06815; cob(I)alamin adenosyltransferase: cobO.
